One subsystem of SRR9274767.asm1 (Gibbons-Lab/2021_microbiome_course_data), a genome-scale metabolic model of an organism or community that the file does not name: 5 reactions and 3 genes.
The model file names no subsystems; reactions are grouped by the subsystem or pathway that their identifiers have in BiGG, VMH, KEGG or MetaCyc, so a group may be only a fragment of its pathway.

reaction | equation | compartment | EC | gene rule | PMID
Nicotinate-mononucleotide adenylyltransferase | ATP + Deamino-NAD+ + L-Glutamine + H2O → AMP + L-Glutamate + H+ + NAD+ + Diphosphate | cytosol | 6.3.5.1 | k141_1912_7 | -
Nicotinamide ribonucleotide phosphohydrolase | H2O + NMN → Phosphate + N Ribosylnicotinamide | cytosol | 3.1.3.-, 3.1.3.5 | k141_1814_2 | -
Purine nucleoside phosphorylase | Phosphate + N Ribosylnicotinamide ⇌ H+ + Nicotinamide + Alpha-D-Ribose 1-phosphate | cytosol | 2.4.2.1 | k141_253_2 | -
Nucleotide phosphatase | H+ + Nicotinate + Alpha-D-Ribose 1-phosphate → Nicotinate D-ribonucleoside + Phosphate | cytosol | 2.4.2.1 | k141_253_2 | -
5'-nucleotidase | H2O + Nicotinate D-ribonucleotide → Nicotinate D-ribonucleoside + Phosphate | cytosol | 3.1.3.-, 3.1.3.5 | k141_1814_2 | -

Genes: k141_1912_7, k141_1814_2, k141_253_2

Subsystem: NAD Metabolism